Fatty acid elongation in Apilactobacillus kunkeei
Subsystem of Lactobacillus kunkeei strain LAce (Tjmoutinho/Lactobacillus), a genome-scale metabolic model of Apilactobacillus kunkeei. It holds 6 reactions and 1 gene.
The model file names no subsystems; reactions are grouped by the subsystem or pathway that their identifiers have in BiGG, VMH, KEGG or MetaCyc, so a group may be only a fragment of its pathway.

reaction | equation | compartment | EC | gene rule | PMID
rxn03248_c: Hexanoyl-CoA:acetyl-CoA C-acyltransferase | Acetyl-CoA + Hexanoyl-CoA <=> CoA + 3-Oxooctanoyl-CoA | cytosol | 2.3.1.16 | 148814_._20_._peg_._102 | -
rxn02680_c: Octanoyl-CoA:acetyl-CoA C-acyltransferase | Acetyl-CoA + Octanoyl-CoA <=> CoA + 3-Oxodecanoyl-CoA | cytosol | 2.3.1.16 | 148814_._20_._peg_._102 | -
rxn02804_c: myristoyl-CoA:acetylCoA C-myristoyltransferase | Acetyl-CoA + Myristoyl-CoA <=> CoA + 3-Oxopalmitoyl-CoA | cytosol | 2.3.1.155, 2.3.1.16 | 148814_._20_._peg_._102 | -
rxn03243_c: Decanoyl-CoA:acetyl-CoA C-acyltransferase | Acetyl-CoA + Decanoyl-CoA <=> CoA + 3-Oxododecanoyl-CoA | cytosol | 2.3.1.16 | 148814_._20_._peg_._102 | -
rxn00874_c: butanoyl-CoA:acetyl-CoA C-butanoyltransferase | Acetyl-CoA + Butyryl-CoA <=> CoA + 3-Oxohexanoyl-CoA | cytosol | 2.3.1.16, 2.3.1.9 | 148814_._20_._peg_._102 or 148814_._20_._peg_._102 | -
rxn06510_c: Lauroyl-CoA:acetyl-CoA C-acyltransferase | Acetyl-CoA + Lauroyl-CoA <=> CoA + 3-Oxotetradecanoyl-CoA | cytosol | 2.3.1.16 | 148814_._20_._peg_._102 | -